A KEGG organism pathway
Organism: Kingella kingae (Prokaryotes > Bacteria > Betaproteobacteria > Kingella)
Derived from the reference map by orthology, which does not show that the pathway is active here.
Only part of this genome's gene assignments is listed here.

Reaction sequence 1
1) Pyruvate => (S)-2-Acetolactate. (S)-2-Acetolactate + CO2 <=> 2 Pyruvate (R00226, EC 2.2.1.6). Catalysed by acetolactate synthase I/II/III large subunit: ilvI (KKKWG1_1217); acetolactate synthase I/III small subunit: ilvH (KKKWG1_1216).
2) (S)-2-Acetolactate <=> 3-Hydroxy-3-methyl-2-oxobutanoic acid (R05071, EC 1.1.1.86). Catalysed by ketol-acid reductoisomerase: ilvC (KKKWG1_1458).
3) 3-Hydroxy-3-methyl-2-oxobutanoic acid => (R)-2,3-Dihydroxy-3-methylbutanoate. (R)-2,3-Dihydroxy-3-methylbutanoate + NADP+ <=> 3-Hydroxy-3-methyl-2-oxobutanoic acid + NADPH + H+ (R04440, EC 1.1.1.86). Catalysed by ketol-acid reductoisomerase: ilvC.
Alternative to steps 2-3: (S)-2-Acetolactate => (R)-2,3-Dihydroxy-3-methylbutanoate. (R)-2,3-Dihydroxy-3-methylbutanoate + NADP+ <=> (S)-2-Acetolactate + NADPH + H+ (R04439, EC 1.1.1.86). Catalysed by ketol-acid reductoisomerase: ilvC.
4) (R)-2,3-Dihydroxy-3-methylbutanoate => 3-Methyl-2-oxobutanoic acid. (R)-2,3-Dihydroxy-3-methylbutanoate <=> 3-Methyl-2-oxobutanoic acid + H2O (R04441, EC 4.2.1.9). Catalysed by dihydroxy-acid dehydratase: ilvD (KKKWG1_0181).
5) 3-Methyl-2-oxobutanoic acid <=> L-Valine. L-Valine + 2-Oxoglutarate <=> 3-Methyl-2-oxobutanoic acid + L-Glutamate (R01214, EC 2.6.1.42). Catalysed by branched-chain amino acid aminotransferase: ilvE (KKKWG1_0685).
6) New starting compound: 2-Oxobutanoate => (S)-2-Aceto-2-hydroxybutanoate. Pyruvate + 2-Oxobutanoate <=> (S)-2-Aceto-2-hydroxybutanoate + CO2 (R08648, EC 2.2.1.6). Catalysed by acetolactate synthase I/II/III large subunit: ilvI; acetolactate synthase I/III small subunit: ilvH.
7) (S)-2-Aceto-2-hydroxybutanoate <=> (R)-3-Hydroxy-3-methyl-2-oxopentanoate (R05069, EC 1.1.1.86). Catalysed by ketol-acid reductoisomerase: ilvC.
8) (R)-3-Hydroxy-3-methyl-2-oxopentanoate => (R)-2,3-Dihydroxy-3-methylpentanoate. (R)-2,3-Dihydroxy-3-methylpentanoate + NADP+ <=> (R)-3-Hydroxy-3-methyl-2-oxopentanoate + NADPH + H+ (R05068, EC 1.1.1.86). Catalysed by ketol-acid reductoisomerase: ilvC.
9) (R)-2,3-Dihydroxy-3-methylpentanoate => (S)-3-Methyl-2-oxopentanoic acid. (R)-2,3-Dihydroxy-3-methylpentanoate <=> (S)-3-Methyl-2-oxopentanoic acid + H2O (R05070, EC 4.2.1.9). Catalysed by dihydroxy-acid dehydratase: ilvD.
10) (S)-3-Methyl-2-oxopentanoic acid <=> L-Isoleucine. L-Isoleucine + 2-Oxoglutarate <=> (S)-3-Methyl-2-oxopentanoic acid + L-Glutamate (R02199, EC 2.6.1.42). Catalysed by branched-chain amino acid aminotransferase: ilvE.

Reaction sequence 2
1) L-Aspartate => 4-Phospho-L-aspartate. ATP + L-Aspartate <=> ADP + 4-Phospho-L-aspartate (R00480, EC 2.7.2.4). Catalysed by aspartate kinase: lysC (KKKWG1_1347).
2) 4-Phospho-L-aspartate => L-Aspartate 4-semialdehyde. L-Aspartate 4-semialdehyde + Orthophosphate + NADP+ <=> 4-Phospho-L-aspartate + NADPH + H+ (R02291, EC 1.2.1.11). Catalysed by aspartate-semialdehyde dehydrogenase: asd (KKKWG1_0022).
3) L-Aspartate 4-semialdehyde => (2S,4S)-4-Hydroxy-2,3,4,5-tetrahydrodipicolinate. L-Aspartate 4-semialdehyde + Pyruvate <=> (2S,4S)-4-Hydroxy-2,3,4,5-tetrahydrodipicolinate + H2O (R10147, EC 4.3.3.7). Catalysed by 4-hydroxy-tetrahydrodipicolinate synthase: dapA (KKKWG1_1495).
4) (2S,4S)-4-Hydroxy-2,3,4,5-tetrahydrodipicolinate => 2,3,4,5-Tetrahydrodipicolinate. 2,3,4,5-Tetrahydrodipicolinate + NAD+ + H2O <=> (2S,4S)-4-Hydroxy-2,3,4,5-tetrahydrodipicolinate + NADH + H+ (R04198, EC 1.17.1.8). Catalysed by 4-hydroxy-tetrahydrodipicolinate reductase: dapB (KKKWG1_2015). Alternatively: 2,3,4,5-Tetrahydrodipicolinate + NADP+ + H2O <=> (2S,4S)-4-Hydroxy-2,3,4,5-tetrahydrodipicolinate + NADPH + H+ (R04199, EC 1.17.1.8). Catalysed by 4-hydroxy-tetrahydrodipicolinate reductase: dapB.
5) 2,3,4,5-Tetrahydrodipicolinate => N-Succinyl-2-L-amino-6-oxoheptanedioate. Succinyl-CoA + 2,3,4,5-Tetrahydrodipicolinate + H2O <=> CoA + N-Succinyl-2-L-amino-6-oxoheptanedioate (R04365, EC 2.3.1.117). Catalysed by 2,3,4,5-tetrahydropyridine-2,6-dicarboxylate N-succinyltransferase: dapD (KKKWG1_0474).
6) N-Succinyl-2-L-amino-6-oxoheptanedioate => N-Succinyl-LL-2,6-diaminoheptanedioate. N-Succinyl-LL-2,6-diaminoheptanedioate + 2-Oxoglutarate <=> N-Succinyl-2-L-amino-6-oxoheptanedioate + L-Glutamate (R04475, EC 2.6.1.17). Catalysed by acetylornithine/N-succinyldiaminopimelate aminotransferase: astC (KKKWG1_2052); N-succinyldiaminopimelate aminotransferase: dapC (KKKWG1_1142).
7) N-Succinyl-LL-2,6-diaminoheptanedioate => LL-2,6-Diaminoheptanedioate. N-Succinyl-LL-2,6-diaminoheptanedioate + H2O <=> Succinate + LL-2,6-Diaminoheptanedioate (R02734, EC 3.5.1.18). Catalysed by succinyl-diaminopimelate desuccinylase: dapE (KKKWG1_1374).
8) LL-2,6-Diaminoheptanedioate <=> meso-2,6-Diaminoheptanedioate (R02735, EC 5.1.1.7). Catalysed by diaminopimelate epimerase: dapF (KKKWG1_1362).
9) meso-2,6-Diaminoheptanedioate => L-Lysine. meso-2,6-Diaminoheptanedioate <=> L-Lysine + CO2 (R00451, EC 4.1.1.20). Catalysed by diaminopimelate decarboxylase: lysA (KKKWG1_1910).

Reaction sequence 3
1) Phosphoenolpyruvate + D-Erythrose 4-phosphate => 2-Dehydro-3-deoxy-D-arabino-heptonate 7-phosphate. Phosphoenolpyruvate + D-Erythrose 4-phosphate + H2O <=> 2-Dehydro-3-deoxy-D-arabino-heptonate 7-phosphate + Orthophosphate (R01826, EC 2.5.1.54). Catalysed by 3-deoxy-7-phosphoheptulonate synthase: aroG (KKKWG1_0876); 3-deoxy-7-phosphoheptulonate synthase: KKKWG1_2137.
2) 2-Dehydro-3-deoxy-D-arabino-heptonate 7-phosphate => 3-Dehydroquinate. 2-Dehydro-3-deoxy-D-arabino-heptonate 7-phosphate <=> 3-Dehydroquinate + Orthophosphate (R03083, EC 4.2.3.4). Catalysed by 3-dehydroquinate synthase: aroB (KKKWG1_1105).
3) 3-Dehydroquinate => 3-Dehydroshikimate. 3-Dehydroquinate <=> 3-Dehydroshikimate + H2O (R03084, EC 4.2.1.10). Catalysed by 3-dehydroquinate dehydratase II: qutE (KKKWG1_2235).
4) 3-Dehydroshikimate => Shikimate. Shikimate + NADP+ <=> 3-Dehydroshikimate + NADPH + H+ (R02413, EC 1.1.1.25). Catalysed by shikimate dehydrogenase: aroE (KKKWG1_1855).
5) Shikimate => Shikimate 3-phosphate. ATP + Shikimate <=> ADP + Shikimate 3-phosphate (R02412, EC 2.7.1.71). Catalysed by shikimate kinase: aroK (KKKWG1_1104).
6) Shikimate 3-phosphate => 5-O-(1-Carboxyvinyl)-3-phosphoshikimate. Phosphoenolpyruvate + Shikimate 3-phosphate <=> Orthophosphate + 5-O-(1-Carboxyvinyl)-3-phosphoshikimate (R03460, EC 2.5.1.19). Catalysed by 3-phosphoshikimate 1-carboxyvinyltransferase: aroA (KKKWG1_1829).
7) 5-O-(1-Carboxyvinyl)-3-phosphoshikimate => Chorismate. 5-O-(1-Carboxyvinyl)-3-phosphoshikimate <=> Chorismate + Orthophosphate (R01714, EC 4.2.3.5). Catalysed by chorismate synthase: aroC (KKKWG1_1253).

Reaction sequence 4
1) Chorismate => Anthranilate. Chorismate + Ammonia <=> Anthranilate + Pyruvate + H2O (R00985, EC 4.1.3.27). Catalysed by anthranilate synthase component I: trpE (KKKWG1_1930); anthranilate synthase component II: pabA (KKKWG1_1130). Alternatively: Chorismate + L-Glutamine <=> Anthranilate + Pyruvate + L-Glutamate (R00986, EC 4.1.3.27). Catalysed by anthranilate synthase component I: trpE; anthranilate synthase component II: pabA.
2) Anthranilate => N-(5-Phospho-D-ribosyl)anthranilate. N-(5-Phospho-D-ribosyl)anthranilate + Diphosphate <=> Anthranilate + 5-Phospho-alpha-D-ribose 1-diphosphate (R01073, EC 2.4.2.18). Catalysed by anthranilate phosphoribosyltransferase: trpD (KKKWG1_1088).
3) N-(5-Phospho-D-ribosyl)anthranilate <=> 1-(2-Carboxyphenylamino)-1-deoxy-D-ribulose 5-phosphate (R03509, EC 5.3.1.24). Catalysed by phosphoribosylanthranilate isomerase: trpF (KKKWG1_1346).
4) 1-(2-Carboxyphenylamino)-1-deoxy-D-ribulose 5-phosphate => Indoleglycerol phosphate. 1-(2-Carboxyphenylamino)-1-deoxy-D-ribulose 5-phosphate <=> Indoleglycerol phosphate + CO2 + H2O (R03508, EC 4.1.1.48). Catalysed by indole-3-glycerol phosphate synthase: trpC (KKKWG1_1719).
5) Indoleglycerol phosphate => L-Tryptophan. L-Serine + Indoleglycerol phosphate <=> L-Tryptophan + D-Glyceraldehyde 3-phosphate + H2O (R02722, EC 4.2.1.20). Catalysed by tryptophan synthase alpha chain: trpA (KKKWG1_2147); tryptophan synthase beta chain: trpB (KKKWG1_1017).

Reaction sequence 5
1) Glycerone phosphate <=> D-Glyceraldehyde 3-phosphate. D-Glyceraldehyde 3-phosphate <=> Glycerone phosphate (R01015, EC 5.3.1.1). Catalysed by triosephosphate isomerase (TIM): tpiA (KKKWG1_2092).
2) D-Glyceraldehyde 3-phosphate <=> 3-Phospho-D-glyceroyl phosphate. D-Glyceraldehyde 3-phosphate + Orthophosphate + NAD+ <=> 3-Phospho-D-glyceroyl phosphate + NADH + H+ (R01061, EC 1.2.1.12). Catalysed by glyceraldehyde 3-phosphate dehydrogenase (phosphorylating): gap (KKKWG1_0275).
3) 3-Phospho-D-glyceroyl phosphate <=> 3-Phospho-D-glycerate. ATP + 3-Phospho-D-glycerate <=> ADP + 3-Phospho-D-glyceroyl phosphate (R01512, EC 2.7.2.3). Catalysed by phosphoglycerate kinase: pgk (KKKWG1_0568).
4) 3-Phospho-D-glycerate <=> 2-Phospho-D-glycerate. 2-Phospho-D-glycerate <=> 3-Phospho-D-glycerate (R01518, EC 5.4.2.11). Catalysed by 2,3-bisphosphoglycerate-dependent phosphoglycerate mutase: gpmA (KKKWG1_0349).
5) 2-Phospho-D-glycerate <=> Phosphoenolpyruvate. 2-Phospho-D-glycerate <=> Phosphoenolpyruvate + H2O (R00658, EC 4.2.1.11). Catalysed by enolase 1/2/3: eno (KKKWG1_2055).
6) Phosphoenolpyruvate => Pyruvate. ATP + Pyruvate <=> ADP + Phosphoenolpyruvate (R00200, EC 2.7.1.40). Catalysed by pyruvate kinase: pykA (KKKWG1_0896).

Reaction sequence 6
1) L-Aspartate => 4-Phospho-L-aspartate. Reaction R00480 (lysC), as in step 1 of reaction sequence 2.
2) 4-Phospho-L-aspartate => L-Aspartate 4-semialdehyde. Reaction R02291 (asd), as in step 2 of reaction sequence 2.
3) L-Aspartate 4-semialdehyde => L-Homoserine. L-Homoserine + NAD+ <=> L-Aspartate 4-semialdehyde + NADH + H+ (R01773, EC 1.1.1.3). Catalysed by homoserine dehydrogenase: hom (KKKWG1_1372). Alternatively: L-Homoserine + NADP+ <=> L-Aspartate 4-semialdehyde + NADPH + H+ (R01775, EC 1.1.1.3). Catalysed by homoserine dehydrogenase: hom.
4) L-Homoserine => O-Phospho-L-homoserine. ATP + L-Homoserine <=> ADP + O-Phospho-L-homoserine (R01771, EC 2.7.1.39). Catalysed by homoserine kinase type II: thrB (KKKWG1_1221).
5) O-Phospho-L-homoserine => L-Threonine. O-Phospho-L-homoserine + H2O <=> L-Threonine + Orthophosphate (R01466, EC 4.2.3.1). Catalysed by threonine synthase: thrC (KKKWG1_0493).

Reaction sequence 7
1) L-Glutamate => N-Acetyl-L-glutamate. Acetyl-CoA + L-Glutamate <=> CoA + N-Acetyl-L-glutamate (R00259, EC 2.3.1.1). Catalysed by glutamate N-acetyltransferase / amino-acid N-acetyltransferase: argJ (KKKWG1_0010); amino-acid N-acetyltransferase: argA (KKKWG1_2008).
2) N-Acetyl-L-glutamate => N-Acetyl-L-glutamate 5-phosphate. ATP + N-Acetyl-L-glutamate <=> ADP + N-Acetyl-L-glutamate 5-phosphate (R02649, EC 2.7.2.8). Catalysed by acetylglutamate kinase: argB (KKKWG1_0658).
3) N-Acetyl-L-glutamate 5-phosphate => N-Acetyl-L-glutamate 5-semialdehyde. N-Acetyl-L-glutamate 5-semialdehyde + Orthophosphate + NADP+ <=> N-Acetyl-L-glutamate 5-phosphate + NADPH + H+ (R03443, EC 1.2.1.38). Catalysed by N-acetyl-gamma-glutamyl-phosphate reductase: argC (KKKWG1_1508).
4) N-Acetyl-L-glutamate 5-semialdehyde => N-Acetylornithine. N-Acetylornithine + 2-Oxoglutarate <=> N-Acetyl-L-glutamate 5-semialdehyde + L-Glutamate (R02283, EC 2.6.1.11). Catalysed by acetylornithine/N-succinyldiaminopimelate aminotransferase: astC.
5) N-Acetylornithine => L-Ornithine. N-Acetylornithine + L-Glutamate <=> L-Ornithine + N-Acetyl-L-glutamate (R02282, EC 2.3.1.35). Catalysed by glutamate N-acetyltransferase / amino-acid N-acetyltransferase: argJ.

Reaction sequence 8
1) D-Fructose 6-phosphate + D-Glyceraldehyde 3-phosphate <=> D-Erythrose 4-phosphate + D-Xylulose 5-phosphate (R01067, EC 2.2.1.1). Catalysed by transketolase: tktA (KKKWG1_1933).
2) D-Erythrose 4-phosphate + D-Fructose 6-phosphate <=> Sedoheptulose 7-phosphate + D-Glyceraldehyde 3-phosphate. Sedoheptulose 7-phosphate + D-Glyceraldehyde 3-phosphate <=> D-Erythrose 4-phosphate + D-Fructose 6-phosphate (R08575, EC 2.2.1.2). Catalysed by transaldolase: tal (KKKWG1_1464).
3) Sedoheptulose 7-phosphate + D-Glyceraldehyde 3-phosphate <=> D-Ribose 5-phosphate + D-Xylulose 5-phosphate (R01641, EC 2.2.1.1). Catalysed by transketolase: tktA.
4) D-Xylulose 5-phosphate <=> D-Ribulose 5-phosphate. D-Ribulose 5-phosphate <=> D-Xylulose 5-phosphate (R01529, EC 5.1.3.1). Catalysed by ribulose-phosphate 3-epimerase: rpe (KKKWG1_1294).
5) D-Ribulose 5-phosphate <=> D-Ribose 5-phosphate. D-Ribose 5-phosphate <=> D-Ribulose 5-phosphate (R01056, EC 5.3.1.6). Catalysed by ribose 5-phosphate isomerase A: rpiA (KKKWG1_0513).

Reaction sequence 9
1) Chorismate <=> Prephenate (R01715, EC 5.4.99.5). Catalysed by chorismate mutase / prephenate dehydratase: pheA (KKKWG1_0861).
2) Prephenate => Phenylpyruvate. Prephenate <=> Phenylpyruvate + H2O + CO2 (R01373, EC 4.2.1.51). Catalysed by chorismate mutase / prephenate dehydratase: pheA.
3) Phenylpyruvate => L-Phenylalanine. L-Phenylalanine + 2-Oxoglutarate <=> Phenylpyruvate + L-Glutamate (R00694, EC 2.6.1.1, 2.6.1.57, 2.6.1.9). Catalysed by aspartate aminotransferase: aspC (KKKWG1_0453); histidinol-phosphate aminotransferase: hisC (KKKWG1_1220); aromatic-amino-acid transaminase: tyrB (KKKWG1_0120).

Reaction sequence 10
1) Chorismate => Prephenate. Reaction R01715 (pheA), as in step 1 of reaction sequence 9.
2) Prephenate => 3-(4-Hydroxyphenyl)pyruvate. Prephenate + NAD+ <=> 3-(4-Hydroxyphenyl)pyruvate + CO2 + NADH + H+ (R01728, EC 1.3.1.12). Catalysed by prephenate dehydrogenase: KKKWG1_0721.
3) 3-(4-Hydroxyphenyl)pyruvate => L-Tyrosine. L-Tyrosine + 2-Oxoglutarate <=> 3-(4-Hydroxyphenyl)pyruvate + L-Glutamate (R00734, EC 2.6.1.1, 2.6.1.57, 2.6.1.9). Catalysed by aspartate aminotransferase: aspC; histidinol-phosphate aminotransferase: hisC; aromatic-amino-acid transaminase: tyrB.

Reaction sequence 11
1) Oxaloacetate + Acetyl-CoA => Citrate. Citrate + CoA <=> Acetyl-CoA + H2O + Oxaloacetate (R00351, EC 2.3.3.1). Catalysed by citrate synthase: gltA (KKKWG1_1546).
2) Citrate => Isocitrate. Citrate <=> cis-Aconitate + H2O (R01325, EC 4.2.1.3). Catalysed by aconitate hydratase 2 / 2-methylisocitrate dehydratase: acnB (KKKWG1_1947). Then: Isocitrate <=> cis-Aconitate + H2O (R01900, EC 4.2.1.3). Catalysed by aconitate hydratase 2 / 2-methylisocitrate dehydratase: acnB. Alternatively: Citrate <=> Isocitrate (R01324, EC 4.2.1.3). Catalysed by aconitate hydratase 2 / 2-methylisocitrate dehydratase: acnB.
3) Isocitrate => 2-Oxoglutarate. Isocitrate + NADP+ <=> Oxalosuccinate + NADPH + H+ (R01899, EC 1.1.1.42). Catalysed by isocitrate dehydrogenase: icd (KKKWG1_0800). Then: Oxalosuccinate <=> 2-Oxoglutarate + CO2 (R00268, EC 1.1.1.42). Catalysed by isocitrate dehydrogenase: icd. Alternatively: Isocitrate + NADP+ <=> 2-Oxoglutarate + CO2 + NADPH + H+ (R00267, EC 1.1.1.42). Catalysed by isocitrate dehydrogenase: icd.

Reaction sequence 12
1) L-Glutamate => L-Glutamyl 5-phosphate. ATP + L-Glutamate <=> ADP + L-Glutamyl 5-phosphate (R00239, EC 2.7.2.11). Catalysed by glutamate 5-kinase: proB (KKKWG1_0541).
2) L-Glutamyl 5-phosphate => L-Glutamate 5-semialdehyde. L-Glutamate 5-semialdehyde + Orthophosphate + NADP+ <=> L-Glutamyl 5-phosphate + NADPH + H+ (R03313, EC 1.2.1.41). Catalysed by glutamate-5-semialdehyde dehydrogenase: proA (KKKWG1_1310).
3) L-Glutamate 5-semialdehyde => (S)-1-Pyrroline-5-carboxylate. L-Glutamate 5-semialdehyde <=> (S)-1-Pyrroline-5-carboxylate + H2O (R03314). Non-enzymatic.
4) (S)-1-Pyrroline-5-carboxylate => L-Proline. L-Proline + NADP+ <=> (S)-1-Pyrroline-5-carboxylate + NADPH + H+ (R01251, EC 1.5.1.2). Catalysed by pyrroline-5-carboxylate reductase: proC (KKKWG1_1172).

Reaction sequence 13
1) Carbamoyl phosphate + L-Ornithine => L-Citrulline. Carbamoyl phosphate + L-Ornithine <=> Orthophosphate + L-Citrulline (R01398, EC 2.1.3.3). Catalysed by ornithine carbamoyltransferase: argF (KKKWG1_0605).
2) L-Citrulline + L-Aspartate => N-(L-Arginino)succinate. ATP + L-Citrulline + L-Aspartate <=> AMP + Diphosphate + N-(L-Arginino)succinate (R01954, EC 6.3.4.5). Catalysed by argininosuccinate synthase: argG (KKKWG1_0431).
3) N-(L-Arginino)succinate => L-Arginine + Fumarate. N-(L-Arginino)succinate <=> Fumarate + L-Arginine (R01086, EC 4.3.2.1). Catalysed by argininosuccinate lyase: argH (KKKWG1_2104).

Reaction sequence 14
1) L-Serine => O-Acetyl-L-serine. L-Serine + Acetyl-CoA <=> O-Acetyl-L-serine + CoA (R00586, EC 2.3.1.30). Catalysed by serine O-acetyltransferase: cysE (KKKWG1_1584).
2) O-Acetyl-L-serine + Hydrogen sulfide => L-Cysteine. O-Acetyl-L-serine + Hydrogen sulfide <=> L-Cysteine + Acetate (R00897, EC 2.5.1.47). Catalysed by cysteine synthase: cysK (KKKWG1_2211).

Reaction sequence 15 (genes listed for only part of it)
1) L-Aspartate => 4-Phospho-L-aspartate. Reaction R00480 (lysC), as in step 1 of reaction sequence 2.
2) 4-Phospho-L-aspartate => L-Aspartate 4-semialdehyde. Reaction R02291 (asd), as in step 2 of reaction sequence 2.
3) L-Aspartate 4-semialdehyde => L-Homoserine. Reaction R01773 (hom), as in step 3 of reaction sequence 6. Alternatively: Reaction R01775 (hom), as in step 3 of reaction sequence 6.
4) L-Homoserine => O-Succinyl-L-homoserine. Succinyl-CoA + L-Homoserine <=> CoA + O-Succinyl-L-homoserine (R01777, EC 2.3.1.46). Catalysed by homoserine O-acetyltransferase/O-succinyltransferase: metX (KKKWG1_0864).
5) O-Succinyl-L-homoserine => L-Cystathionine. Reaction R03260.
6) From the product of step 3: L-Homoserine => O-Phospho-L-homoserine. Reaction R01771 (thrB), as in step 4 of reaction sequence 6.
7) O-Phospho-L-homoserine => L-Cystathionine. Reaction R13363.
8) L-Cystathionine => L-Homocysteine. L-Cystathionine + H2O <=> L-Homocysteine + Ammonia + Pyruvate (R01286, EC 4.4.1.13). Catalysed by cysteine-S-conjugate beta-lyase: metC (KKKWG1_2082).
9) L-Homocysteine => L-Methionine. 5-Methyltetrahydropteroyltri-L-glutamate + L-Homocysteine <=> Tetrahydropteroyltri-L-glutamate + L-Methionine (R04405, EC 2.1.1.14). Catalysed by 5-methyltetrahydropteroyltriglutamate--homocysteine methyltransferase: metE (KKKWG1_0402).

Reaction sequence 16 (genes listed for only part of it)
1) Pyruvate => (R)-2-Methylmalate. Reaction R07399.
2) (R)-2-Methylmalate => 2-Methylmaleate. (R)-2-Methylmalate <=> 2-Methylmaleate + H2O (R03896, EC 4.2.1.35). Catalysed by 3-isopropylmalate/(R)-2-methylmalate dehydratase large subunit: leuC (KKKWG1_1995); 3-isopropylmalate/(R)-2-methylmalate dehydratase small subunit: leuD (KKKWG1_1998).
3) 2-Methylmaleate => D-erythro-3-Methylmalate. 2-Methylmaleate + H2O <=> D-erythro-3-Methylmalate (R03898, EC 4.2.1.35). Catalysed by 3-isopropylmalate/(R)-2-methylmalate dehydratase large subunit: leuC; 3-isopropylmalate/(R)-2-methylmalate dehydratase small subunit: leuD.
4) D-erythro-3-Methylmalate => 2-Oxobutanoate. 2-Oxobutanoate + CO2 + NADH + H+ <=> D-erythro-3-Methylmalate + NAD+ (R00994, EC 1.1.1.85). Catalysed by 3-isopropylmalate dehydrogenase: leuB (KKKWG1_0676).

Reaction sequence 17 (genes listed for only part of it)
1) L-Methionine => S-Adenosyl-L-methionine. Orthophosphate + Diphosphate + S-Adenosyl-L-methionine <=> ATP + L-Methionine + H2O (R00177, EC 2.5.1.6). Catalysed by S-adenosylmethionine synthetase: metK (KKKWG1_1016).
2) S-Adenosyl-L-methionine => S-Adenosyl-L-homocysteine. Reaction R10404.
3) S-Adenosyl-L-homocysteine => S-Ribosyl-L-homocysteine. S-Adenosyl-L-homocysteine + H2O <=> S-Ribosyl-L-homocysteine + Adenine (R00194, EC 3.2.2.9). Catalysed by adenosylhomocysteine nucleosidase: mtnN (KKKWG1_1526).
4) S-Ribosyl-L-homocysteine => L-Homocysteine. S-Ribosyl-L-homocysteine <=> (S)-4,5-Dihydroxypentane-2,3-dione + L-Homocysteine (R01291, EC 4.4.1.21). Catalysed by S-ribosylhomocysteine lyase: luxS (KKKWG1_1525).
5) L-Homocysteine => L-Cystathionine. Reaction R10305.
6) L-Cystathionine => L-Cysteine. Reaction R01001.

Reaction sequence 18 (genes listed for only part of it)
1) 3-Phospho-D-glycerate <=> 3-Phosphonooxypyruvate. Reaction R01513.
2) 3-Phosphonooxypyruvate <=> O-Phospho-L-serine. O-Phospho-L-serine + 2-Oxoglutarate <=> 3-Phosphonooxypyruvate + L-Glutamate (R04173, EC 2.6.1.52). Catalysed by phosphoserine aminotransferase: serC (KKKWG1_1606).
3) O-Phospho-L-serine => L-Serine. O-Phospho-L-serine + H2O <=> L-Serine + Orthophosphate (R00582, EC 3.1.3.3). Catalysed by phosphoserine phosphatase: KKKWG1_1097.

Further reactions
L-Threonine => 2-Oxobutanoate. L-Threonine <=> 2-Oxobutanoate + Ammonia (R00996, EC 4.3.1.19). Catalysed by threonine dehydratase: ilvA (KKKWG1_1199).
D-Fructose 1,6-bisphosphate <=> D-Glyceraldehyde 3-phosphate. D-Fructose 1,6-bisphosphate <=> Glycerone phosphate + D-Glyceraldehyde 3-phosphate (R01068, EC 4.1.2.13). Catalysed by fructose-bisphosphate aldolase, class II: fda (KKKWG1_2037).
Prephenate => L-Arogenate. Oxaloacetate + L-Arogenate <=> L-Aspartate + Prephenate (R01731, EC 2.6.1.57). Catalysed by aromatic-amino-acid transaminase: tyrB.
L-Arogenate => L-Phenylalanine. L-Arogenate <=> L-Phenylalanine + H2O + CO2 (R00691, EC 4.2.1.51). Catalysed by chorismate mutase / prephenate dehydratase: pheA.
D-Ribose 5-phosphate => 5-Phospho-alpha-D-ribose 1-diphosphate. ATP + D-Ribose 5-phosphate <=> AMP + 5-Phospho-alpha-D-ribose 1-diphosphate (R01049, EC 2.7.6.1). Catalysed by ribose-phosphate pyrophosphokinase: prs (KKKWG1_1834).
5-(5-Phospho-D-ribosylaminoformimino)-1-(5-phosphoribosyl)-imidazole-4-carboxamide <=> N-(5'-Phospho-D-1'-ribulosylformimino)-5-amino-1-(5''-phospho-D-ribosyl)-4-imidazolecarboxamide (R04640, EC 5.3.1.16). Catalysed by phosphoribosylformimino-5-aminoimidazole carboxamide ribotide isomerase: hisA (KKKWG1_1184).
N-(5'-Phospho-D-1'-ribulosylformimino)-5-amino-1-(5''-phospho-D-ribosyl)-4-imidazolecarboxamide => D-erythro-1-(Imidazol-4-yl)glycerol 3-phosphate. N-(5'-Phospho-D-1'-ribulosylformimino)-5-amino-1-(5''-phospho-D-ribosyl)-4-imidazolecarboxamide + L-Glutamine <=> D-erythro-1-(Imidazol-4-yl)glycerol 3-phosphate + 1-(5'-Phosphoribosyl)-5-amino-4-imidazolecarboxamide + L-Glutamate (R04558, EC 4.3.2.10). Catalysed by imidazole glycerol-phosphate synthase subunit HisH: hisH (KKKWG1_1183).
3-(Imidazol-4-yl)-2-oxopropyl phosphate => L-Histidinol phosphate. L-Histidinol phosphate + 2-Oxoglutarate <=> 3-(Imidazol-4-yl)-2-oxopropyl phosphate + L-Glutamate (R03243, EC 2.6.1.9). Catalysed by histidinol-phosphate aminotransferase: hisC.
3-Methyl-2-oxobutanoic acid => alpha-Isopropylmalate. alpha-Isopropylmalate + CoA <=> Acetyl-CoA + 3-Methyl-2-oxobutanoic acid + H2O (R01213, EC 2.3.3.13). Catalysed by 2-isopropylmalate synthase: leuA (KKKWG1_2205).
alpha-Isopropylmalate => (2R,3S)-3-Isopropylmalate. (2R,3S)-3-Isopropylmalate <=> alpha-Isopropylmalate (R10170, EC 4.2.1.33). Catalysed by 3-isopropylmalate/(R)-2-methylmalate dehydratase large subunit: leuC; 3-isopropylmalate/(R)-2-methylmalate dehydratase small subunit: leuD.
(2R,3S)-3-Isopropylmalate => 4-Methyl-2-oxopentanoate. (2R,3S)-3-Isopropylmalate + NAD+ <=> 4-Methyl-2-oxopentanoate + CO2 + NADH + H+ (R10052, EC 1.1.1.85). Catalysed by 3-isopropylmalate dehydrogenase: leuB.
L-Aspartate <=> Oxaloacetate. L-Aspartate + 2-Oxoglutarate <=> Oxaloacetate + L-Glutamate (R00355, EC 2.6.1.1). Catalysed by aspartate aminotransferase: aspC.
L-Glutamate => L-Glutamine. ATP + L-Glutamate + Ammonia <=> ADP + Orthophosphate + L-Glutamine (R00253, EC 6.3.1.2). Catalysed by glutamine synthetase: glnA (KKKWG1_1170).
L-Glutamine => L-Glutamate. 2 L-Glutamate + NADP+ <=> L-Glutamine + 2-Oxoglutarate + NADPH + H+ (R00114, EC 1.4.1.13). Catalysed by glutamate synthase (NADPH) large chain: gltB (KKKWG1_1168); glutamate synthase (NADPH) small chain: gltD (KKKWG1_1169).
L-Threonine <=> Glycine. L-Threonine <=> Glycine + Acetaldehyde (R00751, EC 4.1.2.48). Catalysed by threonine aldolase: ltaE (KKKWG1_0281).
Glycine <=> L-Serine. 5,10-Methylenetetrahydrofolate + Glycine + H2O <=> Tetrahydrofolate + L-Serine (R00945, EC 2.1.2.1). Catalysed by glycine hydroxymethyltransferase: glyA (KKKWG1_2074).
L-Serine => Pyruvate. L-Serine <=> Pyruvate + Ammonia (R00220, EC 4.3.1.19). Catalysed by threonine dehydratase: ilvA.
(S)-1-Pyrroline-5-carboxylate => L-Proline. L-Proline + NAD+ <=> (S)-1-Pyrroline-5-carboxylate + NADH + H+ (R01248, EC 1.5.1.2). Catalysed by pyrroline-5-carboxylate reductase: proC.
O-Phospho-L-serine => L-Cysteine. O-Phospho-L-serine + Hydrogen sulfide <=> L-Cysteine + Orthophosphate (R07274, EC 2.5.1.47). Catalysed by cysteine synthase: cysK.
L-Leucine <=> 4-Methyl-2-oxopentanoate. L-Leucine + 2-Oxoglutarate <=> 4-Methyl-2-oxopentanoate + L-Glutamate (R01090, EC 2.6.1.42). Catalysed by branched-chain amino acid aminotransferase: ilvE.

The pathway described above: Biosynthesis of amino acids - Kingella kingae
KEGG pathway kki01230
Class: Pathway map

Modules complete in this genome
Valine/isoleucine biosynthesis, pyruvate => valine / 2-oxobutanoate => isoleucine (M00019)
Cysteine biosynthesis, serine => cysteine (M00021)
Shikimate pathway, phosphoenolpyruvate + erythrose-4P => chorismate (M00022)
Tryptophan biosynthesis, chorismate => tryptophan (M00023)
Phenylalanine biosynthesis, chorismate => phenylpyruvate => phenylalanine (M00024)
Tyrosine biosynthesis, chorismate => HPP => tyrosine (M00025)
Ornithine biosynthesis, glutamate => ornithine (M00028)
Citrate cycle, first carbon oxidation, oxaloacetate => 2-oxoglutarate (M00010)
Glycolysis, core module involving three-carbon compounds (M00002)
PRPP biosynthesis, ribose-5P => PRPP (M00005)
Pentose phosphate pathway, non-oxidative phase, fructose-6P => ribose-5P (M00007)
Proline biosynthesis, glutamate => proline (M00015)
Lysine biosynthesis, succinyl-DAP pathway, aspartate => lysine (M00016)
Threonine biosynthesis, aspartate => homoserine => threonine (M00018)
Isoleucine biosynthesis, threonine => 2-oxobutanoate => isoleucine (M00570)
Leucine biosynthesis, 2-oxoisovalerate => 2-oxoisocaproate (M00432)
Arginine biosynthesis, ornithine => arginine (M00844)
